One subsystem of bin1 (pavan-kumar-s/community_modelling), a genome-scale metabolic model of an organism or community that the file does not name: 19 reactions and 11 genes.

1. Ethanol:NAD+ oxidoreductase, EC 1.1.1.1
   NAD + Ethanol <-> H+ + NADH + Acetaldehyde  (cytosol)
   Genes: NODE_1_970365_969364 or NODE_1_857598_858713
   KEGG R00754; MetaNetX MNXR95725

2. acetaldehyde:NAD+ oxidoreductase (CoA-acetylating), EC 1.2.1.10
   NAD + CoA + Acetaldehyde <-> H+ + NADH + Acetyl-CoA  (cytosol)
   Genes: NODE_1_1559318_1561927
   KEGG R00228; MetaNetX MNXR95210

3. Glycerol:NAD+ oxidoreductase, EC 1.1.1.21, 1.1.1.139
   NAD + Glycerol <-> H+ + NADH + D-Glyceraldehyde  (cytosol)
   Genes: NODE_1_1124877_1125860 or NODE_1_970365_969364 or NODE_1_588820_589674 or NODE_1_857598_858713 or NODE_1_1128246_1127326 or NODE_12_80119_81090 or NODE_2_496515_497324
   KEGG R01036; MetaNetX MNXR95709

4. butanal:NAD+ oxidoreductase (CoA-acylating), EC 1.2.1.10
   NAD + CoA + Butanal <-> H+ + NADH + Butyryl-CoA  (cytosol)
   Genes: NODE_1_1559318_1561927
   KEGG R01172; MetaNetX MNXR96320

5. Retinol:NAD+ oxidoreductase, EC 1.1.1.105
   NAD + Retinol <-> H+ + NADH + Retinal  (cytosol)
   Genes: NODE_1_970365_969364 or NODE_1_857598_858713 or NODE_3_258429_257626
   KEGG R02124; MetaNetX MNXR103439

6. Propane-1,3-diol:NAD+ 1-oxidoreductase, EC 1.1.1.1
   H+ + NADH + Propanal <-> NAD + Optal  (cytosol)
   Genes: NODE_1_970365_969364 or NODE_1_857598_858713 or NODE_35_47694_48833
   KEGG R02377; MetaNetX MNXR95727

7. Phenylethylalcohol:NAD+ oxidoreductase, EC 1.1.1.1
   NAD + 2-phenylethanol <-> H+ + NADH + alpha-Tolualdehyde  (cytosol)
   Genes: NODE_1_970365_969364 or NODE_1_874202_873123 or NODE_1_857598_858713
   KEGG R02611; MetaNetX MNXR95722

8. 4-Hydroxyphenylethanol:NAD+ oxidoreductase, EC 1.1.1.1
   NAD + Tyrosol <-> H+ + NADH + 4-Hydroxyphenylacetaldehyde  (cytosol)
   Genes: NODE_1_970365_969364 or NODE_1_874202_873123 or NODE_1_857598_858713
   KEGG R04304; MetaNetX MNXR108795

9. rxn03282, EC 1.1.1.1
   NAD + 5beta-Cholestane-3alpha,7alpha,26-triol <-> H+ + NADH + 3alpha,7alpha-Dihydroxy-5beta-cholestan-26-al  (cytosol)
   Genes: NODE_1_970365_969364 or NODE_1_857598_858713
   KEGG R04805; MetaNetX MNXR109129

10. 3,4-Dihydroxyphenylethyleneglycol:NAD+ oxidoreductase, EC 1.1.1.1
   NAD + 3,4-Dihydroxyphenylethyleneglycol <-> H+ + NADH + 3,4-Dihydroxymandelaldehyde  (cytosol)
   Genes: NODE_1_970365_969364 or NODE_1_857598_858713
   KEGG R04880; MetaNetX MNXR94833

11. 3-Methylbutanol:NAD(P) oxidoreductase, EC 1.1.1.1
   NAD + Isoamyl alcohol <-> H+ + NADH + 3-Methylbutanal  (cytosol)
   Genes: NODE_1_970365_969364 or NODE_1_857598_858713
   MetaNetX MNXR95720

12. 1-hydroxymethylnaphthalene:NAD+ oxidoreductase, EC 1.1.1.1
   NAD + 1-Naphthalenemethanol <-> H+ + NADH + 1-Naphthaldehyde  (cytosol)
   Genes: NODE_1_970365_969364 or NODE_1_857598_858713
   KEGG R06917; MetaNetX MNXR110642

13. (2-naphthyl)methanol:NAD+ oxidoreductase, EC 1.1.1.1
   NAD + (2-Naphthyl)methanol <-> H+ + NADH + 2-Naphthaldehyde  (cytosol)
   Genes: NODE_1_970365_969364 or NODE_1_857598_858713
   KEGG R06927; MetaNetX MNXR110652

14. Trichloroethanol:NAD+ oxidoreductase, EC 1.1.1.1
   H+ + NADH + Chloral hydrate -> H2O + NAD + Trichloroethanol  (cytosol)
   Genes: NODE_1_970365_969364 or NODE_1_857598_858713
   KEGG R07105; MetaNetX MNXR110813

15. alcophosphamide:NAD+ oxidoreductase, EC 1.1.1.1
   H+ + NADH + Aldophosphamide <-> NAD + Alcophosphamide  (cytosol)
   Genes: NODE_1_970365_969364 or NODE_1_857598_858713
   KEGG R08281; MetaNetX MNXR111836

16. 2-phenyl-1,3-propanediol monocarbamate:NAD+ oxidoreductase, EC 1.1.1.1
   NAD + 2-Phenyl-1,3-propanediol monocarbamate <-> H+ + NADH + 3-Carbamoyl-2-phenylpropionaldehyde  (cytosol)
   Genes: NODE_1_970365_969364 or NODE_1_857598_858713
   KEGG R08306; MetaNetX MNXR111858

17. 4-hydroxy-5-phenyltetrahydro-1,3-oxazin-2-one:NAD+ oxidoreductase, EC 1.1.1.1
   NAD + 4-Hydroxy-5-phenyltetrahydro-1,3-oxazin-2-one <-> H+ + NADH + 5-Phenyl-1,3-oxazinane-2,4-dione  (cytosol)
   Genes: NODE_1_970365_969364 or NODE_1_857598_858713
   KEGG R08310; MetaNetX MNXR111862

18. trans-3-Chloro-2-propene-1-ol:NAD+ oxidoreductase, EC 1.1.1.1
   NAD + trans-3-Chloro-2-propene-1-ol <-> H+ + NADH + 3-Chloroallyl aldehyde  (cytosol)
   Genes: NODE_1_970365_969364 or NODE_1_857598_858713
   KEGG R05233; MetaNetX MNXR109409

19. cis-3-Chloro-2-propene-1-ol:NAD+ oxidoreductase, EC 1.1.1.1
   NAD + cis-3-Chloro-2-propene-1-ol <-> H+ + NADH + cis-3-Chloroallyl aldehyde  (cytosol)
   Genes: NODE_1_970365_969364 or NODE_1_857598_858713
   KEGG R05234; MetaNetX MNXR109410

Genes: NODE_1_1559318_1561927, NODE_1_970365_969364, NODE_1_857598_858713, NODE_1_1124877_1125860, NODE_1_588820_589674, NODE_1_1128246_1127326, NODE_12_80119_81090, NODE_2_496515_497324, NODE_3_258429_257626, NODE_35_47694_48833, NODE_1_874202_873123

Subsystem: ethanol degradation I